Pyruvate metabolism in Lacticaseibacillus paracasei subsp. paracasei Lpp126
Subsystem of Lactobacillus paracasei subsp. paracasei Lpp126 (Tjmoutinho/Lactobacillus), a genome-scale metabolic model of Lacticaseibacillus paracasei subsp. paracasei Lpp126. It holds 11 reactions and 22 genes.
The model file names no subsystems; reactions are grouped by the subsystem or pathway that their identifiers have in BiGG, VMH, KEGG or MetaCyc, so a group may be only a fragment of its pathway.

1. (R)-Lactate:ferricytochrome-c 2-oxidoreductase (rxn00146_c), EC 1.1.2.4
   2 Cytochrome c3+ + D-Lactate <-> Pyruvate + 2 H+ + 2 Cytochrome c2+  (cytosol)
   Genes: 1256206_._3_._peg_._1694 or 1256206_._3_._peg_._649

2. Pyruvate:oxygen 2-oxidoreductase (phosphorylating) (rxn00152_c), EC 1.2.3.3
   O2 + Phosphate + Pyruvate + H+ -> CO2 + H2O2 + Acetylphosphate  (cytosol)
   Genes: 1256206_._3_._peg_._1125 or 1256206_._3_._peg_._2522 or 1256206_._3_._peg_._634 or 1256206_._3_._peg_._635

3. (R)-Lactate:NAD+ oxidoreductase (rxn00500_c), EC 1.1.1.28
   NAD + D-Lactate <-> NADH + Pyruvate + H+  (cytosol)
   Genes: (1256206_._3_._peg_._1694 or 1256206_._3_._peg_._649) or (1256206_._3_._peg_._1694 or 1256206_._3_._peg_._649)

4. (S)-Lactate:ferricytochrome-c 2-oxidoreductase (rxn00145_c), EC 1.1.2.3
   2 Cytochrome c3+ + L-Lactate <-> Pyruvate + 2 H+ + 2 Cytochrome c2+  (cytosol)
   Genes: 1256206_._3_._peg_._128 or 1256206_._3_._peg_._1847 or 1256206_._3_._peg_._1916 or 1256206_._3_._peg_._2093 or 1256206_._3_._peg_._51

5. ATP:pyruvate,phosphate phosphotransferase (rxn00151_c), EC 2.7.9.1
   ATP + Phosphate + Pyruvate <-> PPi + AMP + Phosphoenolpyruvate + 2 H+  (cytosol)
   Genes: 1256206_._3_._peg_._2015

6. Acetyl-CoA:formate C-acetyltransferase (rxn00157_c), EC 2.3.1.54
   Acetyl-CoA + Formate <-> CoA + Pyruvate  (cytosol)
   Genes: 1256206_._3_._peg_._1112 or 1256206_._3_._peg_._1114

7. oxaloacetate carboxy-lyase (pyruvate-forming) (rxn00162_c), EC 1.1.1.38, 1.1.1.40, 4.1.1.112
   Oxaloacetate + H+ -> CO2 + Pyruvate  (cytosol)
   Genes: (1256206_._3_._peg_._2232 or 1256206_._3_._peg_._2233) or 1256206_._3_._peg_._529

8. (S)-lactaldehyde:NAD+ oxidoreductase (rxn01053_c), EC 1.2.1.-, 1.2.1.21, 1.2.1.22
   H2O + NAD + L-Lactaldehyde <-> NADH + 2 H+ + L-Lactate  (cytosol)
   Genes: 1256206_._3_._peg_._2662

9. (S)-lactate acetaldehyde-lyase (formate-forming) (rxn00542_c), EC 4.1.2.36
   L-Lactate <-> Formate + Acetaldehyde  (cytosol)
   Genes: 1256206_._3_._peg_._2049 or 1256206_._3_._peg_._2050

10. (S)-malate:NAD+ oxidoreductase (decarboxylating) (rxn00159_c), EC 1.1.1.38, 1.1.1.39
   NAD + L-Malate -> NADH + CO2 + Pyruvate  (cytosol)
   Genes: 1256206_._3_._peg_._1858

11. (S)-Malate:NADP+ oxidoreductase(oxaloacetate-decarboxylating) (rxn00161_c), EC 1.1.1.40
   NADP + L-Malate -> NADPH + CO2 + Pyruvate  (cytosol)
   Genes: 1256206_._3_._peg_._1266

Genes: 1256206_._3_._peg_._1125, 1256206_._3_._peg_._2522, 1256206_._3_._peg_._634, 1256206_._3_._peg_._635, 1256206_._3_._peg_._1694, 1256206_._3_._peg_._649, 1256206_._3_._peg_._2232, 1256206_._3_._peg_._2233, 1256206_._3_._peg_._529, 1256206_._3_._peg_._128, 1256206_._3_._peg_._1847, 1256206_._3_._peg_._1916, 1256206_._3_._peg_._2093, 1256206_._3_._peg_._51, 1256206_._3_._peg_._2662, 1256206_._3_._peg_._2015, 1256206_._3_._peg_._1858, 1256206_._3_._peg_._1266, 1256206_._3_._peg_._2049, 1256206_._3_._peg_._2050, 1256206_._3_._peg_._1112, 1256206_._3_._peg_._1114